A KEGG organism pathway
Organism: Rahnella aquatilis HX2 (Prokaryotes > Bacteria > Enterobacteria > Rahnella)
Projected from a reference pathway through KEGG orthologs, so not all of it need apply to this organism.

[Reaction sequence 1 (genes listed for only part of it)]
1. Palmitoyl-CoA => trans-Hexadec-2-enoyl-CoA. Palmitoyl-CoA + FAD <=> trans-Hexadec-2-enoyl-CoA + FADH2 (R01279, EC 1.3.8.7, 1.3.99.-). Catalysed by acyl-CoA dehydrogenase: Q7S_23961, Q7S_23981; acyl-CoA dehydrogenase: fadE (Q7S_04510).
2. trans-Hexadec-2-enoyl-CoA <=> (S)-3-Hydroxyhexadecanoyl-CoA. (S)-3-Hydroxyhexadecanoyl-CoA <=> trans-Hexadec-2-enoyl-CoA + H2O (R04738, EC 4.2.1.17). Catalysed by 3-hydroxyacyl-CoA dehydrogenase / enoyl-CoA hydratase / 3-hydroxybutyryl-CoA epimerase: fadJ (Q7S_05775); 3-hydroxyacyl-CoA dehydrogenase / enoyl-CoA hydratase / 3-hydroxybutyryl-CoA epimerase / enoyl-CoA isomerase: fadB (Q7S_21080).
3. (S)-3-Hydroxyhexadecanoyl-CoA <=> 3-Oxopalmitoyl-CoA. (S)-3-Hydroxyhexadecanoyl-CoA + NAD+ <=> 3-Oxopalmitoyl-CoA + NADH + H+ (R04737, EC 1.1.1.35). Catalysed by 3-hydroxyacyl-CoA dehydrogenase / enoyl-CoA hydratase / 3-hydroxybutyryl-CoA epimerase: fadJ; 3-hydroxyacyl-CoA dehydrogenase / enoyl-CoA hydratase / 3-hydroxybutyryl-CoA epimerase / enoyl-CoA isomerase: fadB.
4. 3-Oxopalmitoyl-CoA <=> Tetradecanoyl-CoA + Acetyl-CoA. Tetradecanoyl-CoA + Acetyl-CoA <=> CoA + 3-Oxopalmitoyl-CoA (R03991, EC 2.3.1.16). Catalysed by acetyl-CoA acyltransferase: fadA (Q7S_21085), fadI (Q7S_05770).
5. Tetradecanoyl-CoA => trans-Tetradec-2-enoyl-CoA. Tetradecanoyl-CoA + FAD <=> trans-Tetradec-2-enoyl-CoA + FADH2 (R03990, EC 1.3.8.7, 1.3.99.-). Catalysed by acyl-CoA dehydrogenase: Q7S_23961, Q7S_23981; acyl-CoA dehydrogenase: fadE.
6. trans-Tetradec-2-enoyl-CoA <=> (S)-3-Hydroxytetradecanoyl-CoA. (S)-3-Hydroxytetradecanoyl-CoA <=> trans-Tetradec-2-enoyl-CoA + H2O (R04740, EC 4.2.1.17). Catalysed by 3-hydroxyacyl-CoA dehydrogenase / enoyl-CoA hydratase / 3-hydroxybutyryl-CoA epimerase: fadJ; 3-hydroxyacyl-CoA dehydrogenase / enoyl-CoA hydratase / 3-hydroxybutyryl-CoA epimerase / enoyl-CoA isomerase: fadB.
7. (S)-3-Hydroxytetradecanoyl-CoA <=> 3-Oxotetradecanoyl-CoA. (S)-3-Hydroxytetradecanoyl-CoA + NAD+ <=> 3-Oxotetradecanoyl-CoA + NADH (R04739, EC 1.1.1.35). Catalysed by 3-hydroxyacyl-CoA dehydrogenase / enoyl-CoA hydratase / 3-hydroxybutyryl-CoA epimerase: fadJ; 3-hydroxyacyl-CoA dehydrogenase / enoyl-CoA hydratase / 3-hydroxybutyryl-CoA epimerase / enoyl-CoA isomerase: fadB.
8. 3-Oxotetradecanoyl-CoA <=> Lauroyl-CoA + Acetyl-CoA. Lauroyl-CoA + Acetyl-CoA <=> CoA + 3-Oxotetradecanoyl-CoA (R03858, EC 2.3.1.16). Catalysed by acetyl-CoA acyltransferase: fadA, fadI.
9. Lauroyl-CoA => 2-trans-Dodecenoyl-CoA. Lauroyl-CoA + FAD <=> 2-trans-Dodecenoyl-CoA + FADH2 (R03857, EC 1.3.8.7, 1.3.99.-). Catalysed by acyl-CoA dehydrogenase: Q7S_23961, Q7S_23981; acyl-CoA dehydrogenase: fadE.
10. 2-trans-Dodecenoyl-CoA <=> (S)-3-Hydroxydodecanoyl-CoA. (S)-3-Hydroxydodecanoyl-CoA <=> 2-trans-Dodecenoyl-CoA + H2O (R04170, EC 4.2.1.17). Catalysed by 3-hydroxyacyl-CoA dehydrogenase / enoyl-CoA hydratase / 3-hydroxybutyryl-CoA epimerase: fadJ; 3-hydroxyacyl-CoA dehydrogenase / enoyl-CoA hydratase / 3-hydroxybutyryl-CoA epimerase / enoyl-CoA isomerase: fadB.
11. (S)-3-Hydroxydodecanoyl-CoA <=> 3-Oxododecanoyl-CoA. (S)-3-Hydroxydodecanoyl-CoA + NAD+ <=> 3-Oxododecanoyl-CoA + NADH + H+ (R04741, EC 1.1.1.35). Catalysed by 3-hydroxyacyl-CoA dehydrogenase / enoyl-CoA hydratase / 3-hydroxybutyryl-CoA epimerase: fadJ; 3-hydroxyacyl-CoA dehydrogenase / enoyl-CoA hydratase / 3-hydroxybutyryl-CoA epimerase / enoyl-CoA isomerase: fadB.
12. 3-Oxododecanoyl-CoA <=> Decanoyl-CoA + Acetyl-CoA. Decanoyl-CoA + Acetyl-CoA <=> CoA + 3-Oxododecanoyl-CoA (R04742, EC 2.3.1.16). Catalysed by acetyl-CoA acyltransferase: fadA, fadI.
13. Decanoyl-CoA => trans-Dec-2-enoyl-CoA. Decanoyl-CoA + FAD <=> trans-Dec-2-enoyl-CoA + FADH2 (R04754, EC 1.3.8.7, 1.3.99.-). Catalysed by acyl-CoA dehydrogenase: Q7S_23961, Q7S_23981; acyl-CoA dehydrogenase: fadE.
14. trans-Dec-2-enoyl-CoA <=> (S)-Hydroxydecanoyl-CoA. (S)-Hydroxydecanoyl-CoA <=> trans-Dec-2-enoyl-CoA + H2O (R04744, EC 4.2.1.17). Catalysed by 3-hydroxyacyl-CoA dehydrogenase / enoyl-CoA hydratase / 3-hydroxybutyryl-CoA epimerase: fadJ; 3-hydroxyacyl-CoA dehydrogenase / enoyl-CoA hydratase / 3-hydroxybutyryl-CoA epimerase / enoyl-CoA isomerase: fadB.
15. (S)-Hydroxydecanoyl-CoA <=> 3-Oxodecanoyl-CoA. Reaction R04743. No gene is listed for this step.
16. 3-Oxodecanoyl-CoA <=> Octanoyl-CoA + Acetyl-CoA. Octanoyl-CoA + Acetyl-CoA <=> CoA + 3-Oxodecanoyl-CoA (R03778, EC 2.3.1.16). Catalysed by acetyl-CoA acyltransferase: fadA, fadI.
17. Octanoyl-CoA => trans-Oct-2-enoyl-CoA. Octanoyl-CoA + FAD <=> trans-Oct-2-enoyl-CoA + FADH2 (R03777, EC 1.3.8.7, 1.3.99.-). Catalysed by acyl-CoA dehydrogenase: Q7S_23961, Q7S_23981; acyl-CoA dehydrogenase: fadE.
18. trans-Oct-2-enoyl-CoA <=> (S)-3-Hydroxyoctanoyl-CoA. (S)-3-Hydroxyoctanoyl-CoA <=> trans-Oct-2-enoyl-CoA + H2O (R04746, EC 4.2.1.17). Catalysed by 3-hydroxyacyl-CoA dehydrogenase / enoyl-CoA hydratase / 3-hydroxybutyryl-CoA epimerase: fadJ; 3-hydroxyacyl-CoA dehydrogenase / enoyl-CoA hydratase / 3-hydroxybutyryl-CoA epimerase / enoyl-CoA isomerase: fadB.
19. (S)-3-Hydroxyoctanoyl-CoA <=> 3-Oxooctanoyl-CoA. (S)-3-Hydroxyoctanoyl-CoA + NAD+ <=> 3-Oxooctanoyl-CoA + NADH + H+ (R04745, EC 1.1.1.35). Catalysed by 3-hydroxyacyl-CoA dehydrogenase / enoyl-CoA hydratase / 3-hydroxybutyryl-CoA epimerase: fadJ; 3-hydroxyacyl-CoA dehydrogenase / enoyl-CoA hydratase / 3-hydroxybutyryl-CoA epimerase / enoyl-CoA isomerase: fadB.
20. 3-Oxooctanoyl-CoA <=> Hexanoyl-CoA + Acetyl-CoA. Hexanoyl-CoA + Acetyl-CoA <=> CoA + 3-Oxooctanoyl-CoA (R04747, EC 2.3.1.16). Catalysed by acetyl-CoA acyltransferase: fadA, fadI.
21. Hexanoyl-CoA => trans-Hex-2-enoyl-CoA. Hexanoyl-CoA + FAD <=> trans-Hex-2-enoyl-CoA + FADH2 (R04751, EC 1.3.8.7, 1.3.99.-). Catalysed by acyl-CoA dehydrogenase: Q7S_23961, Q7S_23981; acyl-CoA dehydrogenase: fadE.
22. trans-Hex-2-enoyl-CoA <=> (S)-Hydroxyhexanoyl-CoA. (S)-Hydroxyhexanoyl-CoA <=> trans-Hex-2-enoyl-CoA + H2O (R04749, EC 4.2.1.17). Catalysed by 3-hydroxyacyl-CoA dehydrogenase / enoyl-CoA hydratase / 3-hydroxybutyryl-CoA epimerase: fadJ; 3-hydroxyacyl-CoA dehydrogenase / enoyl-CoA hydratase / 3-hydroxybutyryl-CoA epimerase / enoyl-CoA isomerase: fadB.
23. (S)-Hydroxyhexanoyl-CoA <=> 3-Oxohexanoyl-CoA. (S)-Hydroxyhexanoyl-CoA + NAD+ <=> 3-Oxohexanoyl-CoA + NADH + H+ (R04748, EC 1.1.1.35). Catalysed by 3-hydroxyacyl-CoA dehydrogenase / enoyl-CoA hydratase / 3-hydroxybutyryl-CoA epimerase: fadJ; 3-hydroxyacyl-CoA dehydrogenase / enoyl-CoA hydratase / 3-hydroxybutyryl-CoA epimerase / enoyl-CoA isomerase: fadB.
24. 3-Oxohexanoyl-CoA <=> Butanoyl-CoA + Acetyl-CoA. Acetyl-CoA + Butanoyl-CoA <=> CoA + 3-Oxohexanoyl-CoA (R01177, EC 2.3.1.16). Catalysed by acetyl-CoA acyltransferase: fadA, fadI.
25. Butanoyl-CoA => Crotonoyl-CoA. Butanoyl-CoA + FAD <=> FADH2 + Crotonoyl-CoA (R01175, EC 1.3.8.7, 1.3.99.-). Catalysed by acyl-CoA dehydrogenase: Q7S_23961, Q7S_23981; acyl-CoA dehydrogenase: fadE.
26. Crotonoyl-CoA <=> (S)-3-Hydroxybutanoyl-CoA. (S)-3-Hydroxybutanoyl-CoA <=> Crotonoyl-CoA + H2O (R03026, EC 4.2.1.17). Catalysed by 3-hydroxyacyl-CoA dehydrogenase / enoyl-CoA hydratase / 3-hydroxybutyryl-CoA epimerase: fadJ; 3-hydroxyacyl-CoA dehydrogenase / enoyl-CoA hydratase / 3-hydroxybutyryl-CoA epimerase / enoyl-CoA isomerase: fadB.
27. (S)-3-Hydroxybutanoyl-CoA <=> Acetoacetyl-CoA. (S)-3-Hydroxybutanoyl-CoA + NAD+ <=> Acetoacetyl-CoA + NADH + H+ (R01975, EC 1.1.1.35). Catalysed by 3-hydroxyacyl-CoA dehydrogenase / enoyl-CoA hydratase / 3-hydroxybutyryl-CoA epimerase: fadJ; 3-hydroxyacyl-CoA dehydrogenase / enoyl-CoA hydratase / 3-hydroxybutyryl-CoA epimerase / enoyl-CoA isomerase: fadB.
28. Acetoacetyl-CoA <=> Acetyl-CoA. 2 Acetyl-CoA <=> CoA + Acetoacetyl-CoA (R00238, EC 2.3.1.16). Catalysed by acetyl-CoA acyltransferase: fadA, fadI.

[Further reactions]
  Hexadecanoic acid <=> Palmitoyl-CoA. ATP + Hexadecanoic acid + CoA <=> AMP + Palmitoyl-CoA + Diphosphate (R01280, EC 6.2.1.3). Catalysed by long-chain-fatty-acid---CoA ligase: Q7S_19065, Q7S_10180, Q7S_09655.
  (S)-3-Hydroxybutanoyl-CoA <=> (R)-3-Hydroxybutanoyl-CoA (R03276, EC 5.1.2.3). Catalysed by 3-hydroxyacyl-CoA dehydrogenase / enoyl-CoA hydratase / 3-hydroxybutyryl-CoA epimerase: fadJ; 3-hydroxyacyl-CoA dehydrogenase / enoyl-CoA hydratase / 3-hydroxybutyryl-CoA epimerase / enoyl-CoA isomerase: fadB.
  Acyl-carrier protein + Long-chain fatty acid <=> Long-chain acyl-[acyl-carrier protein]. ATP + Long-chain fatty acid + Acyl-carrier protein <=> AMP + Diphosphate + Long-chain acyl-[acyl-carrier protein] (R01406, EC 6.2.1.20). Catalysed by acyl-[acyl-carrier-protein]-phospholipid O-acyltransferase / long-chain-fatty-acid--[acyl-carrier-protein] ligase: Q7S_03885.
  cis,cis-3,6-Dodecadienoyl-CoA <=> trans,cis-Lauro-2,6-dienoyl-CoA (R04756, EC 5.3.3.8). Catalysed by 3-hydroxyacyl-CoA dehydrogenase / enoyl-CoA hydratase / 3-hydroxybutyryl-CoA epimerase / enoyl-CoA isomerase: fadB.
  Primary alcohol <=> Aldehyde. Primary alcohol + NAD+ <=> Aldehyde + NADH + H+ (R00623, EC 1.1.1.1). Catalysed by S-(hydroxymethyl)glutathione dehydrogenase / alcohol dehydrogenase: Q7S_06810; acetaldehyde dehydrogenase / alcohol dehydrogenase: Q7S_13160; alcohol dehydrogenase, propanol-preferring: Q7S_14445; alcohol dehydrogenase: Q7S_25071.

Name of this pathway: Fatty acid degradation - Rahnella aquatilis HX2
KEGG pathway raa00071
Class: Metabolism > Lipid metabolism

[Modules complete in this genome]
  beta-Oxidation, acyl-CoA synthesis (M00086)
  beta-Oxidation (M00087)
